AGORA2 Lactobacillus paracasei 32G: Glycine, serine, alanine, and threonine metabolism
Organism: Lactobacillus paracasei 32G
16 reactions and 19 genes.
Reactions are grouped by the subsystem they have in other AGORA2 strains.

reaction | equation | compartment | EC | gene rule | PMID
aspartate kinase, irreversible | L-aspartate + ATP => 4-Phospho-L-aspartate + ADP | cytoplasm | - | 1051652.3.2364.peg or 1051652.3.2365.peg | -
aspartate-semialdehyde dehydrogenase | L-Aspartate 4-semialdehyde + NADP+ + phosphate <=> 4-Phospho-L-aspartate + H+ + NADPH | cytoplasm | 1.2.1.11 | 1051652.3.121_2.peg | -
choline dehydrogenase | Choline + NAD+ => betaine aldehyde + H+ + NADH | cytoplasm | 1.1.1.-, 1.1.1.1 | WP_003574031.1 or WP_003576741.1 or WP_003576777.1 or LCA32G_RS04085 | -
glycine cleavage complex | S-Aminomethyldihydrolipoylprotein + 5,6,7,8-Tetrahydrofolate => Dihydrolipolprotein + 5,10-Methylenetetrahydrofolate + Ammonium | cytoplasm | 2.1.2.10 | (LCA32G_RS06340 and unknown gene) or LCA32G_RS10740 or WP_003576039.1 | -
glycine-cleavage complex | Dihydrolipolprotein + NAD+ => H+ + Lipoylprotein + NADH | cytoplasm | 1.8.1.4 | (LCA32G_RS06340 and unknown genes and LCA32G_RS06340 and unknown gene) | -
Glycine Hydroxymethyltransferase, Reversible | L-serine + 5,6,7,8-Tetrahydrofolate <=> Glycine + H2O + 5,10-Methylenetetrahydrofolate | cytoplasm | 2.1.2.1 | 1051652.3.1338.peg | -
glycerate dehydrogenase | H+ + 3-hydroxypyruvate + NADH <=> D-glycerate + NAD+ | cytoplasm | 1.1.1.29 | WP_003573101.1 or LCA32G_RS01030 or LCA32G_RS01030 or WP_003573101.1 or WP_003573101.1 or LCA32G_RS01030 | -
Glycerate dehydrogenase (NADP) | H+ + 3-hydroxypyruvate + NADPH <=> D-glycerate + NADP+ | cytoplasm | 1.1.1.79, 1.1.1.81 | WP_003573101.1 or LCA32G_RS01030 or WP_003573101.1 or LCA32G_RS01030 | -
homoserine dehydrogenase (NADH) | L-homoserine + NAD+ <=> L-Aspartate 4-semialdehyde + H+ + NADH | cytoplasm | 1.1.1.3 | 1051652.3.2363.peg | -
homoserine dehydrogenase (NADPH) | L-homoserine + NADP+ <=> L-Aspartate 4-semialdehyde + H+ + NADPH | cytoplasm | 1.1.1.3 | 1051652.3.2363.peg | -
homoserine kinase | ATP + L-homoserine => ADP + H+ + O-phosphonato-L-homoserine(2-) | cytoplasm | 2.7.1.39 | 1051652.3.2361_6.peg | -
Threonine Synthase | H2O + O-phosphonato-L-homoserine(2-) => phosphate + L-threonine | cytoplasm | 4.2.3.1 | 1051652.3.2362.peg | -
L-Threonine Deaminase | L-threonine => 2-Oxobutanoate + Ammonium | cytoplasm | 4.3.1.19 | 1051652.3.2390_2.peg | -
3-Phospho-D-glycerateNAD+ 2-oxidoreductase | 3-Phospho-D-glycerate + NAD+ <=> 3-phosphonatooxypyruvate(3-) + H+ + NADH | cytoplasm | 1.1.1.95 | 1051652.3.1693.peg or 1051652.3.1694.peg | -
Phosphoserine Transaminase | 3-phosphonatooxypyruvate(3-) + L-glutamate => 2-Oxoglutarate + O-Phospho-L-serine | cytoplasm | 2.6.1.52 | - | -
Phosphoserine Phosphatase (L-Serine) | H2O + O-Phospho-L-serine => phosphate + L-serine | cytoplasm | 3.1.3.3 | - | -

Genes: 1051652.3.121_2.peg, 1051652.3.2364.peg, 1051652.3.2365.peg, WP_003574031.1, WP_003576741.1, WP_003576777.1, LCA32G_RS04085, LCA32G_RS06340, LCA32G_RS10740, WP_003576039.1, 1051652.3.1338.peg, WP_003573101.1, LCA32G_RS01030, 1051652.3.2363.peg, 1051652.3.2361_6.peg, 1051652.3.1693.peg, 1051652.3.1694.peg, 1051652.3.2390_2.peg, 1051652.3.2362.peg